One subsystem of AGORA2 Escherichia coli H736, a genome-scale metabolic model of Escherichia coli H736, version 2.01: 21 reactions and 15 genes.

1. adenosylcobinamide amidohydrolase, EC 3.5.1.90
   adenosyl-cobyric acid + 1-Aminopropan-2-ol <-> Adenosyl cobinamide + Water  (cytosol)
   Genes: WP_001307158.1
   MetaNetX MNXR81558

2. Adenosyl cobinamide kinase, EC 2.7.1.156
   Adenosyl cobinamide + ATP -> Adenosyl cobinamide phosphate + ADP + proton  (cytosol)
   Genes: ECHG_RS11270 or (ECHG_RS20880 or WP_000951856.1 or WP_000156561.1)
   MetaNetX MNXR81559

3. Adenosyl cobinamide phosphate guanyltransferase, EC 2.7.1.156
   Adenosyl cobinamide phosphate + GTP + proton -> Adenosine-GDP-cobinamide + Diphosphate  (cytosol)
   Genes: 656414.3.2347_35.peg
   MetaNetX MNXR356

4. Adenosylcobalamin 5-phosphate synthase, EC 3.1.3.73
   Adenosine-GDP-cobinamide + N1-(alpha-D-ribosyl)-5,6-dimethylbenzimidazole -> Adenosylcobalamin + GMP + proton  (cytosol)
   Genes: 656414.3.2346_37.peg
   MetaNetX MNXR81563

5. cob(I)alamin adenosyltransferase, EC 2.5.1.17
   ATP + Cob(I)alamin + proton <-> Adenosylcobalamin + triphosphate(5-)  (cytosol)
   MetaNetX MNXR81874

6. Cobinamide adenyltransferase, EC 2.5.1.17
   ATP + Cobinamide + proton <-> Adenosyl cobinamide + triphosphate(5-)  (cytosol)
   Genes: ECHG_RS14795
   MetaNetX MNXR81868

7. Adenosyl cobinamide kinase (GTP), EC 2.7.1.156
   Adenosyl cobinamide + GTP -> Adenosyl cobinamide phosphate + GDP + proton  (cytosol)
   Genes: ECHG_RS11270 or (WP_000156561.1 or WP_000951856.1 or ECHG_RS20880)
   MetaNetX MNXR85460

8. adenosylcobinamide-phosphate synthase, EC 6.3.1.10
   adenosyl-cobyric acid + 1-Aminopropan-2-ol + ATP -> Adenosyl cobinamide + ADP + proton + hydrogenphosphate  (cytosol)
   Genes: 656414.3.1349.peg
   MetaNetX MNXR81553

9. adenosylcobinamide-phosphate synthase, EC 6.3.1.10
   adenosyl-cobyric acid + D-1-Aminopropan-2-ol O-phosphate + ATP -> Adenosyl cobinamide phosphate + ADP + proton + hydrogenphosphate  (cytosol)
   Genes: 656414.3.1349.peg
   MetaNetX MNXR469

10. precorrin-4 C11-methyltransferase, EC 2.1.1.133
   S-Adenosyl-L-methionine + cobalt-precorrin 4 -> S-Adenosyl-L-homocysteine + cobalt-precorrin 5 + proton  (cytosol)
   MetaNetX MNXR68568

11. S adenosyl L methionine precorrin 1 C methyltransferase
   S-Adenosyl-L-methionine + Precorrin 1 <-> S-Adenosyl-L-homocysteine + dihydrosirohydrochlorin  (cytosol)
   Genes: ECHG_RS04455
   MetaNetX MNXR6043

12. S adenosyl L methionine uroporphyrinogen III C methyltransferase
   S-Adenosyl-L-methionine + Uroporphyrinogen III <-> S-Adenosyl-L-homocysteine + proton + Precorrin 1  (cytosol)
   Genes: ECHG_RS04455
   MetaNetX MNXR5475

13. sirohydrochlorin dehydrogenase (NAD), EC 1.3.1.76, 2.1.1.107
   dihydrosirohydrochlorin + Nicotinamide adenine dinucleotide -> proton + Nicotinamide adenine dinucleotide - reduced + sirohydrochlorin  (cytosol)
   Genes: 656414.3.3848_1.peg or 656414.3.3848_1.peg
   MetaNetX MNXR69898

14. sirohydrochlorin ferrochelatase, EC 2.1.1.107, 1.3.1.76, 4.99.1.4
   Fe2+ + sirohydrochlorin -> 3 proton + Siroheme  (cytosol)
   Genes: ECHG_RS04455
   MetaNetX MNXR69900

15. precorrin-5 C1-methyltransferase, EC 2.1.1.-
   S-Adenosyl-L-methionine + cobalt-precorrin 5 + Water -> Acetaldehyde + S-Adenosyl-L-homocysteine + cobalt-precorrin 6 + proton  (cytosol)
   MetaNetX MNXR68569

16. Oxygen Independent coproporphyrinogen-III oxidase, EC 1.3.99.22
   2 S-Adenosyl-L-methionine + Coproporphyrinogen III -> 2 Carbon dioxide + 2 5-Deoxyadenosine + 2 L-methionine + Protoporphyrinogen IX  (cytosol)
   Genes: ECHG_RS02045
   MetaNetX MNXR1273

17. protoporphyrinogen oxidase (anaerobic), EC 1.3.3.4
   3 Fumarate + Protoporphyrinogen IX -> Protoporphyrin + 3 Succinate  (cytosol)
   Genes: ECHG_RS02105
   MetaNetX MNXR69778

18. cob(II)yrinic acid a,c-diamide reductase, EC 1.16.8.1
   2 Cob(II)yrinate a,c diamide + Nicotinamide adenine dinucleotide - reduced -> 2 Cob(I)yrinate a,c diamide + proton + Nicotinamide adenine dinucleotide  (cytosol)
   MetaNetX MNXR71302

19. cob(I)yrinic acid a,c-diamide adenosyltransferase, EC 2.5.1.17
   ATP + Cob(I)yrinate a,c diamide + proton -> Adenosyl cobyrinate diamide + triphosphate(5-)  (cytosol)
   Genes: 656414.3.1529_31.peg
   MetaNetX MNXR82082

20. L threonine kinase, EC 2.7.1.177
   ATP + L-threonine -> ADP + proton + L-Threonine O-3-phosphate  (cytosol)
   MetaNetX MNXR27465

21. alpha-ribazole 5-phosphate phosphatase, EC 3.1.3.-
   N1-(5-Phospho-alpha-D-ribosyl)-5,6-dimethylbenzimidazole + Water -> hydrogenphosphate + N1-(alpha-D-ribosyl)-5,6-dimethylbenzimidazole  (cytosol)
   Genes: ECHG_RS18040
   MetaNetX MNXR4671

Genes: 656414.3.2347_35.peg, WP_001307158.1, 656414.3.1349.peg, ECHG_RS11270, ECHG_RS20880, WP_000951856.1, WP_000156561.1, 656414.3.2346_37.peg, ECHG_RS14795, ECHG_RS02045, 656414.3.1529_31.peg, ECHG_RS04455, ECHG_RS02105, ECHG_RS18040, 656414.3.3848_1.peg

Subsystem: Vitamin B12 metabolism